Lipopolysaccharide biosynthesis in Pseudomonas putida KT2440
Subsystem of model_ppu5 (SystemsBioinformatics/pub-data), a genome-scale metabolic model of Pseudomonas putida KT2440. It holds 5 reactions and 3 genes.

1. R09767 (3-Deoxy-D-manno-octulosonyl-lipidIV(A)+ATP<=>4-O-Phospho-alpha-Kdo-(2->6)-lipidIVA+ADP) (001328)
   3-Deoxy-D-manno-octulosonyl-lipid IV(A) + ATP ⇌ 4-O-Phospho-alpha-Kdo-(2->6)-lipid IVA + ADP  (C 00001)
   Genes: PP_0347

2. R09781 (KDO2-lipidA+Undecaprenylphosphatealpha-L-Ara4N<=>alpha-Kdo-(2->4)-alpha-Kdo-(2->6)-[4-P-L-Ara4N]-lipidA+di-trans,poly-cis-Undecaprenylphosphate) (001140)
   KDO2-lipid A + Undecaprenyl phosphate alpha-L-Ara4N ⇌ di-trans,poly-cis-Undecaprenyl phosphate + alpha-Kdo-(2->4)-alpha-Kdo-(2->6)-[4-P-L-Ara4N]-lipid A  (C 00001)
   Genes: PP_0033

3. R09773 (Undecaprenylphosphatealpha-L-Ara4N+2,3,2'3'-Tetrakis(3-hydroxytetradecanoyl)-D-glucosaminyl-1,6-beta-D-glucosamine1,4'-bisphosphate<=>LipidIIA+di-trans,poly-cis-Undecaprenylphosphate) (001169)
   2,3,2''3''-Tetrakis(3-hydroxytetradecanoyl)-D-glucosaminyl-1,6-beta-D-glucosamine 1,4''-bisphosphate + Undecaprenyl phosphate alpha-L-Ara4N ⇌ di-trans,poly-cis-Undecaprenyl phosphate + Lipid IIA  (C 00001)
   Genes: PP_0033

4. R12207 (Undecaprenylphosphatealpha-L-Ara4N+LipidIVB<=>LipidIIB+di-trans,poly-cis-Undecaprenylphosphate) (002929)
   Lipid IVB + Undecaprenyl phosphate alpha-L-Ara4N ⇌ di-trans,poly-cis-Undecaprenyl phosphate + Lipid IIB  (C 00001)
   Genes: PP_0033

5. R04549 (UDP-2,3-bis(3-hydroxytetradecanoyl)glucosamine+H2O<=>UMP+LipidX) (009344)
   UDP-2,3-bis(3-hydroxytetradecanoyl)glucosamine + H2O ⇌ Lipid X + UMP  (C 00001)
   Genes: PP_4510